Pathway: Ascorbate and aldarate metabolism - Pseudomonas putida W619
KEGG pathway ppw00053
Organism: Pseudomonas putida W619 (Prokaryotes > Bacteria > other Gammaproteobacteria > Pseudomonas)
The steps and any description are KEGG's general ones. This genome's genes are matched to them by orthology.
Class: Metabolism > Carbohydrate metabolism

[Reactions]
- UDP-glucose => UDP-glucuronate. UDP-glucose + H2O + 2 NAD+ <=> UDP-glucuronate + 2 NADH + 2 H+ (R00286, EC 1.1.1.22). Catalysed by UDPglucose 6-dehydrogenase: PputW619_3190.
- D-Glucarate <=> 5-Dehydro-4-deoxy-D-glucarate. D-Glucarate <=> 5-Dehydro-4-deoxy-D-glucarate + H2O (R02752, EC 4.2.1.40). Catalysed by glucarate dehydratase: PputW619_0663.
- 5-Dehydro-4-deoxy-D-glucarate <=> 2,5-Dioxopentanoate. 5-Dehydro-4-deoxy-D-glucarate <=> 2,5-Dioxopentanoate + H2O + CO2 (R02279, EC 4.2.1.41). Catalysed by 5-dehydro-4-deoxyglucarate dehydratase: PputW619_2814.
- 2,5-Dioxopentanoate <=> 2-Oxoglutarate. 2,5-Dioxopentanoate + NADP+ + H2O <=> 2-Oxoglutarate + NADPH + H+ (R00264, EC 1.2.1.26). Catalysed by 2,5-dioxopentanoate dehydrogenase: PputW619_1998, PputW619_2817, PputW619_3112.
- D-Glucarate <=> 2-Dehydro-3-deoxy-D-glucarate. D-Glucarate <=> 2-Dehydro-3-deoxy-D-glucarate + H2O (R08056, EC 4.2.1.40). Catalysed by glucarate dehydratase: PputW619_0663.
- D-Galacturonate => D-Galactaro-1,5-lactone. D-Galacturonate + NAD+ <=> D-Galactaro-1,5-lactone + NADH + H+ (R10841, EC 1.1.1.203). Catalysed by uronate dehydrogenase: PputW619_1189.
- L-Arabinonate <=> 2-Dehydro-3-deoxy-L-arabinonate. L-Arabinonate <=> 2-Dehydro-3-deoxy-L-arabinonate + H2O (R02522, EC 4.2.1.25). Catalysed by L-arabonate dehydrase: PputW619_1995.
- D-Galactarate <=> 5-Dehydro-4-deoxy-D-glucarate. D-Galactarate <=> 5-Dehydro-4-deoxy-D-glucarate + H2O (R05608, EC 4.2.1.42). Catalysed by galactarate dehydratase: PputW619_2816.
